AGORA2 Acinetobacter haemolyticus TG19599: Butanoate metabolism
Organism: Acinetobacter haemolyticus TG19599
8 reactions and 15 genes.

reaction | equation | compartment | EC | gene rule | PMID
3HBCOAE: (S)-3-Hydroxybutanoyl-coa[c] 3-epimerase | (S)-3-hydroxybutanoyl-CoA(4-) ⇌ (R)-3-hydroxybutanoyl-CoA(4-) | cytosol | 5.1.2.3 | (B793_RS0106810 or B793_RS0111820) or (B793_RS0111820 or B793_RS0106810) | -
ACACCTr: Acetyl-CoA:acetoacetyl-CoA transferase, reversible | Acetoacetyl-CoA + Acetate ⇌ Acetoacetate + Acetyl-CoA | cytosol | 2.8.3.8 | B793_RS0109345 and unknown gene | -
BUTCTr: Acetyl-CoA:butyrate-CoA transferase, reversible | Acetate + Butanoyl-CoA ⇌ Acetyl-CoA + Butyrate | cytosol | 2.8.3.8 | B793_RS0109345 and unknown gene | -
ACOAD2: acyl-CoA dehydrogenase (hexanoyl-CoA) | H+ + trans-Hex-2-enoyl-CoA + NADH ⇌ Hexanoyl-CoA (n-C6:0CoA) + NAD+ | cytosol | 1.3.8.1 | B793_RS0111020 or B793_RS0104775 or B793_RS0102365 or B793_RS0114790 | -
HMGL: Hydroxymethylglutaryl-CoA lyase | Hydroxymethylglutaryl-CoA → Acetoacetate + Acetyl-CoA | cytosol | 4.1.3.4 | B793_RS0102475 or WP_005080679.1 | -
SSALxr: succinate-semialdehyde dehydrogenase (NAD), reversible | H2O + NAD+ + Succinic semialdehyde ⇌ 2 H+ + NADH + Succinate | cytosol | 1.2.1.16, 1.2.1.24 | WP_005085784.1 | -
ACOAD1: acyl-CoA dehydrogenase (butanoyl-CoA) | crotonoyl-CoA(4-) + H+ + NADH ⇌ Butanoyl-CoA + NAD+ | cytosol | 1.3.8.1 | (B793_RS0104775 or B793_RS0114790 or B793_RS0102365 or B793_RS0111020) or (B793_RS0115205 or B793_RS0111095 or B793_RS0102775 or B793_RS0116070) | -
ACOAD1fi: acyl-CoA dehydrogenase (butanoyl-CoA) | Butanoyl-CoA + FAD → crotonoyl-CoA(4-) + FADH2 | cytosol | - | B793_RS0102495 | -